One subsystem of ecModel (SysBioChalmers/EnzymeConstrained_humanModels), a genome-scale metabolic model of Homo sapiens: 3102 reactions and 323 genes (part 4 of 13).

reaction | equation | compartment | EC | gene rule | PMID
Transport of L-Histidine by Y+Lat1 Or Y+Lat2 Transporters | arginine [cytosol] + histidine [extracellular] + Na+ [extracellular] → arginine [extracellular] + histidine [cytosol] + Na+ [cytosol] | several | - | (SLC7A6 and SLC3A2) or (SLC7A7 and SLC3A2) | -
HMR_5845 | histidine [cytosol] + Na+ [extracellular] + serine [extracellular] → histidine [extracellular] + Na+ [cytosol] + serine [cytosol] | several | - | SLC7A6 | -
Transport of Histidine by Y+Lat1 Or Y+Lat2 with Symporter of H | arginine [cytosol] + H+ [extracellular] + histidine [extracellular] → arginine [extracellular] + H+ [cytosol] + histidine [cytosol] | several | - | (SLC7A6 and SLC3A2) or (SLC7A7 and SLC3A2) | -
HMR_5850 | histidine [cytosol] + methionine [extracellular] + Na+ [extracellular] → histidine [extracellular] + methionine [cytosol] + Na+ [cytosol] | several | - | SLC7A6 | -
(reversible) | histidine [extracellular] → histidine [cytosol] | several | - | (SLC7A8 and SLC3A2) or SLC7A2 or SLC7A5 or SLC36A1 or SLC7A1 or SLC7A7 or SLC43A2 | -
HMR_5855 | histidine [cytosol] + Na+ [extracellular] + tryptophan [extracellular] → histidine [extracellular] + Na+ [cytosol] + tryptophan [cytosol] | several | - | SLC7A6 | -
(reversible) | histidine [extracellular] + lysine [cytosol] → histidine [cytosol] + lysine [extracellular] | several | - | SLC7A6 or SLC7A5 | -
HMR_5860 | histidine [cytosol] + Na+ [extracellular] + phenylalanine [extracellular] → histidine [extracellular] + Na+ [cytosol] + phenylalanine [cytosol] | several | - | SLC7A6 | -
(reversible) | histidine [extracellular] + ornithine [cytosol] → histidine [cytosol] + ornithine [extracellular] | several | - | SLC7A6 or SLC7A5 | -
HMR_5865 | histidine [cytosol] + Na+ [extracellular] + tyrosine [extracellular] → histidine [extracellular] + Na+ [cytosol] + tyrosine [cytosol] | several | - | SLC7A6 | -
HMR_5074 | tyrosine [cytosol] → tyrosine [extracellular] | several | - | (SLC7A8 and SLC3A2) or SLC7A2 or SLC7A5 or SLC36A1 or SLC7A1 or SLC7A7 or SLC43A2 | -
HMR_5514 | methionine [cytosol] + tyrosine [extracellular] → methionine [extracellular] + tyrosine [cytosol] | several | - | SLC7A5 | -
HMR_5522 | isoleucine [cytosol] + methionine [extracellular] → isoleucine [extracellular] + methionine [cytosol] | several | - | SLC7A5 | -
HMR_5815 | isoleucine [extracellular] + Na+ [extracellular] + serine [cytosol] → isoleucine [cytosol] + Na+ [cytosol] + serine [extracellular] | several | - | SLC7A6 | -
HMR_5092 | isoleucine [cytosol] → isoleucine [extracellular] | several | - | (SLC7A8 and SLC3A2) or SLC7A2 or SLC7A5 or SLC36A1 or SLC7A1 or SLC7A7 or SLC43A2 | -
HMR_5816 | isoleucine [extracellular] + methionine [cytosol] + Na+ [extracellular] → isoleucine [cytosol] + methionine [extracellular] + Na+ [cytosol] | several | - | SLC7A6 | -
HMR_5511 | isoleucine [cytosol] + serine [extracellular] → isoleucine [extracellular] + serine [cytosol] | several | - | SLC7A5 | -
HMR_5817 | isoleucine [extracellular] + Na+ [extracellular] + tryptophan [cytosol] → isoleucine [cytosol] + Na+ [cytosol] + tryptophan [extracellular] | several | - | SLC7A6 | -
HMR_5532 | isoleucine [cytosol] + tryptophan [extracellular] → isoleucine [extracellular] + tryptophan [cytosol] | several | - | SLC7A5 or ABCA1 | -
HMR_5818 | isoleucine [extracellular] + Na+ [extracellular] + phenylalanine [cytosol] → isoleucine [cytosol] + Na+ [cytosol] + phenylalanine [extracellular] | several | - | SLC7A6 | -
HMR_5541 | isoleucine [cytosol] + phenylalanine [extracellular] → isoleucine [extracellular] + phenylalanine [cytosol] | several | - | SLC7A5 or ABCA1 | -
HMR_5819 | isoleucine [extracellular] + Na+ [extracellular] + tyrosine [cytosol] → isoleucine [cytosol] + Na+ [cytosol] + tyrosine [extracellular] | several | - | SLC7A6 | -
HMR_5549 | isoleucine [cytosol] + tyrosine [extracellular] → isoleucine [extracellular] + tyrosine [cytosol] | several | - | SLC7A5 | -
HMR_5821 | isoleucine [extracellular] + leucine [cytosol] + Na+ [extracellular] → isoleucine [cytosol] + leucine [extracellular] + Na+ [cytosol] | several | - | SLC7A6 | -
HMR_5562 | isoleucine [cytosol] + leucine [extracellular] → isoleucine [extracellular] + leucine [cytosol] | several | - | SLC7A5 | -
HMR_5822 | isoleucine [extracellular] + Na+ [extracellular] + proline [cytosol] → isoleucine [cytosol] + Na+ [cytosol] + proline [extracellular] | several | - | SLC7A6 | -
HMR_5567 | isoleucine [cytosol] + proline [extracellular] → isoleucine [extracellular] + proline [cytosol] | several | - | SLC7A5 | -
HMR_5824 | isoleucine [extracellular] + Na+ [extracellular] + valine [cytosol] → isoleucine [cytosol] + Na+ [cytosol] + valine [extracellular] | several | - | SLC7A6 | -
HMR_5574 | isoleucine [cytosol] + valine [extracellular] → isoleucine [extracellular] + valine [cytosol] | several | - | SLC7A5 | -
HMR_5825 | isoleucine [extracellular] + Na+ [extracellular] + threonine [cytosol] → isoleucine [cytosol] + Na+ [cytosol] + threonine [extracellular] | several | - | SLC7A6 | -
HMR_5576 | isoleucine [cytosol] + threonine [extracellular] → isoleucine [extracellular] + threonine [cytosol] | several | - | SLC7A5 | -
HMR_5826 | homoserine [cytosol] + isoleucine [extracellular] + Na+ [extracellular] → homoserine [extracellular] + isoleucine [cytosol] + Na+ [cytosol] | several | - | SLC7A6 | -
HMR_5901 | citrulline [cytosol] + homoserine [extracellular] + Na+ [extracellular] → citrulline [extracellular] + homoserine [cytosol] + Na+ [cytosol] | several | - | SLC7A6 | -
HMR_5705 | homoserine [cytosol] + Na+ [extracellular] + tyrosine [extracellular] → homoserine [extracellular] + Na+ [cytosol] + tyrosine [cytosol] | several | - | SLC7A6 | -
HMR_6379 | homoserine [extracellular] + Na+ [extracellular] → homoserine [cytosol] + Na+ [cytosol] | several | - | SLC7A2 or SLC7A1 | -
HMR_5735 | homoserine [cytosol] + leucine [extracellular] + Na+ [extracellular] → homoserine [extracellular] + leucine [cytosol] + Na+ [cytosol] | several | - | SLC7A6 | -
HMR_6383 | H+ [cytosol] + homoserine [extracellular] + Na+ [extracellular] → H+ [extracellular] + homoserine [cytosol] + Na+ [cytosol] | several | - | SLC7A2 or SLC7A1 | -
HMR_5750 | homoserine [cytosol] + Na+ [extracellular] + proline [extracellular] → homoserine [extracellular] + Na+ [cytosol] + proline [cytosol] | several | - | SLC7A6 | -
(reversible) | homoserine [extracellular] + serine [cytosol] → homoserine [cytosol] + serine [extracellular] | several | - | SLC7A5 | -
HMR_5780 | homoserine [cytosol] + Na+ [extracellular] + valine [extracellular] → homoserine [extracellular] + Na+ [cytosol] + valine [cytosol] | several | - | SLC7A6 | -
(reversible) | homoserine [extracellular] + methionine [cytosol] → homoserine [cytosol] + methionine [extracellular] | several | - | SLC7A5 | -
HMR_5795 | homoserine [cytosol] + Na+ [extracellular] + threonine [extracellular] → homoserine [extracellular] + Na+ [cytosol] + threonine [cytosol] | several | - | SLC7A6 | -
(reversible) | homoserine [extracellular] + tryptophan [cytosol] → homoserine [cytosol] + tryptophan [extracellular] | several | - | SLC7A5 or ABCA1 | -
(reversible) | glycine [extracellular] + homoserine [cytosol] → glycine [cytosol] + homoserine [extracellular] | several | - | SLC7A5 | -
(reversible) | homoserine [extracellular] + phenylalanine [cytosol] → homoserine [cytosol] + phenylalanine [extracellular] | several | - | SLC7A5 or ABCA1 | -
(reversible) | alanine [extracellular] + homoserine [cytosol] → alanine [cytosol] + homoserine [extracellular] | several | - | SLC7A5 | -
(reversible) | homoserine [extracellular] + tyrosine [cytosol] → homoserine [cytosol] + tyrosine [extracellular] | several | - | SLC7A5 | -
(reversible) | glutamine [extracellular] + homoserine [cytosol] → glutamine [cytosol] + homoserine [extracellular] | several | - | SLC7A5 | -
(reversible) | homoserine [extracellular] + leucine [cytosol] → homoserine [cytosol] + leucine [extracellular] | several | - | SLC7A5 | -
(reversible) | cysteine [extracellular] + homoserine [cytosol] → cysteine [cytosol] + homoserine [extracellular] | several | - | SLC7A5 | -
(reversible) | homoserine [extracellular] + proline [cytosol] → homoserine [cytosol] + proline [extracellular] | several | - | SLC7A5 | -
(reversible) | asparagine [extracellular] + homoserine [cytosol] → asparagine [cytosol] + homoserine [extracellular] | several | - | SLC7A5 | -
(reversible) | homoserine [extracellular] + valine [cytosol] → homoserine [cytosol] + valine [extracellular] | several | - | SLC7A5 | -
HMR_5508 | serine [cytosol] + valine [extracellular] → serine [extracellular] + valine [cytosol] | several | - | SLC7A5 | -
HMR_5505 | leucine [cytosol] + serine [extracellular] → leucine [extracellular] + serine [cytosol] | several | - | SLC7A5 | -
HMR_5725 | leucine [extracellular] + Na+ [extracellular] + serine [cytosol] → leucine [cytosol] + Na+ [cytosol] + serine [extracellular] | several | - | SLC7A6 | -
HMR_5526 | leucine [cytosol] + tryptophan [extracellular] → leucine [extracellular] + tryptophan [cytosol] | several | - | SLC7A5 | -
HMR_5726 | leucine [extracellular] + methionine [cytosol] + Na+ [extracellular] → leucine [cytosol] + methionine [extracellular] + Na+ [cytosol] | several | - | SLC7A6 | -
HMR_5535 | leucine [cytosol] + phenylalanine [extracellular] → leucine [extracellular] + phenylalanine [cytosol] | several | - | SLC7A5 or ABCA1 | -
HMR_5727 | leucine [extracellular] + Na+ [extracellular] + tryptophan [cytosol] → leucine [cytosol] + Na+ [cytosol] + tryptophan [extracellular] | several | - | SLC7A6 | -
HMR_5543 | leucine [cytosol] + tyrosine [extracellular] → leucine [extracellular] + tyrosine [cytosol] | several | - | SLC7A5 | -
HMR_5728 | leucine [extracellular] + Na+ [extracellular] + phenylalanine [cytosol] → leucine [cytosol] + Na+ [cytosol] + phenylalanine [extracellular] | several | - | SLC7A6 | -
HMR_5557 | leucine [cytosol] + proline [extracellular] → leucine [extracellular] + proline [cytosol] | several | - | SLC7A5 | -
HMR_5729 | leucine [extracellular] + Na+ [extracellular] + tyrosine [cytosol] → leucine [cytosol] + Na+ [cytosol] + tyrosine [extracellular] | several | - | SLC7A6 | -
HMR_5559 | leucine [cytosol] + valine [extracellular] → leucine [extracellular] + valine [cytosol] | several | - | SLC7A5 | -
HMR_5731 | leucine [extracellular] + Na+ [extracellular] + proline [cytosol] → leucine [cytosol] + Na+ [cytosol] + proline [extracellular] | several | - | SLC7A6 | -
HMR_5560 | leucine [cytosol] + threonine [extracellular] → leucine [extracellular] + threonine [cytosol] | several | - | SLC7A5 | -
HMR_5733 | leucine [extracellular] + Na+ [extracellular] + valine [cytosol] → leucine [cytosol] + Na+ [cytosol] + valine [extracellular] | several | - | SLC7A6 | -
HMR_5640 | leucine [cytosol] + Na+ [extracellular] + serine [extracellular] → leucine [extracellular] + Na+ [cytosol] + serine [cytosol] | several | - | SLC7A6 or SLC7A5 | -
HMR_5734 | leucine [extracellular] + Na+ [extracellular] + threonine [cytosol] → leucine [cytosol] + Na+ [cytosol] + threonine [extracellular] | several | - | SLC7A6 | -
HMR_5655 | leucine [cytosol] + methionine [extracellular] + Na+ [extracellular] → leucine [extracellular] + methionine [cytosol] + Na+ [cytosol] | several | - | SLC7A6 or SLC7A5 | -
HMR_5736 | isoleucine [cytosol] + leucine [extracellular] + Na+ [extracellular] → isoleucine [extracellular] + leucine [cytosol] + Na+ [cytosol] | several | - | SLC7A6 | -
HMR_5902 | isoleucine [extracellular] + lysine [cytosol] + Na+ [extracellular] → isoleucine [cytosol] + lysine [extracellular] + Na+ [cytosol] | several | - | SLC7A6 | -
HMR_5646 | isoleucine [cytosol] + Na+ [extracellular] + serine [extracellular] → isoleucine [extracellular] + Na+ [cytosol] + serine [cytosol] | several | - | SLC7A6 or SLC7A5 | -
HMR_5903 | arginine [cytosol] + isoleucine [extracellular] + Na+ [extracellular] → arginine [extracellular] + isoleucine [cytosol] + Na+ [cytosol] | several | - | SLC7A6 | -
HMR_5661 | isoleucine [cytosol] + methionine [extracellular] + Na+ [extracellular] → isoleucine [extracellular] + methionine [cytosol] + Na+ [cytosol] | several | - | SLC7A6 or SLC7A5 | -
HMR_5904 | isoleucine [extracellular] + Na+ [extracellular] + ornithine [cytosol] → isoleucine [cytosol] + Na+ [cytosol] + ornithine [extracellular] | several | - | SLC7A6 | -
HMR_5676 | isoleucine [cytosol] + Na+ [extracellular] + tryptophan [extracellular] → isoleucine [extracellular] + Na+ [cytosol] + tryptophan [cytosol] | several | - | SLC7A6 or SLC7A5 | -
HMR_5905 | histidine [cytosol] + isoleucine [extracellular] + Na+ [extracellular] → histidine [extracellular] + isoleucine [cytosol] + Na+ [cytosol] | several | - | SLC7A6 | -
HMR_5691 | isoleucine [cytosol] + Na+ [extracellular] + phenylalanine [extracellular] → isoleucine [extracellular] + Na+ [cytosol] + phenylalanine [cytosol] | several | - | SLC7A6 | -
HMR_5906 | citrulline [cytosol] + isoleucine [extracellular] + Na+ [extracellular] → citrulline [extracellular] + isoleucine [cytosol] + Na+ [cytosol] | several | - | SLC7A6 | -
HMR_5706 | isoleucine [cytosol] + Na+ [extracellular] + tyrosine [extracellular] → isoleucine [extracellular] + Na+ [cytosol] + tyrosine [cytosol] | several | - | SLC7A6 | -
HMR_9594 | chloride [extracellular] + isoleucine [extracellular] + 2 Na+ [extracellular] → chloride [cytosol] + isoleucine [cytosol] + 2 Na+ [cytosol] | several | - | SLC6A9 or SLC6A14 | -
HMR_5751 | isoleucine [cytosol] + Na+ [extracellular] + proline [extracellular] → isoleucine [extracellular] + Na+ [cytosol] + proline [cytosol] | several | - | SLC7A6 | -
(reversible) | isoleucine [extracellular] → isoleucine [cytosol] | several | - | (SLC7A8 and SLC3A2) or SLC7A2 or SLC7A5 or SLC36A1 or SLC7A1 or SLC7A7 or SLC43A2 | -
HMR_5781 | isoleucine [cytosol] + Na+ [extracellular] + valine [extracellular] → isoleucine [extracellular] + Na+ [cytosol] + valine [cytosol] | several | - | SLC7A6 | -
(reversible) | isoleucine [extracellular] + serine [cytosol] → isoleucine [cytosol] + serine [extracellular] | several | - | SLC7A5 | -
HMR_5796 | isoleucine [cytosol] + Na+ [extracellular] + threonine [extracellular] → isoleucine [extracellular] + Na+ [cytosol] + threonine [cytosol] | several | - | SLC7A6 | -
(reversible) | isoleucine [extracellular] + methionine [cytosol] → isoleucine [cytosol] + methionine [extracellular] | several | - | SLC7A5 | -
(reversible) | glycine [extracellular] + isoleucine [cytosol] → glycine [cytosol] + isoleucine [extracellular] | several | - | SLC7A5 | -
(reversible) | isoleucine [extracellular] + tryptophan [cytosol] → isoleucine [cytosol] + tryptophan [extracellular] | several | - | SLC7A5 or ABCA1 | -
(reversible) | alanine [extracellular] + isoleucine [cytosol] → alanine [cytosol] + isoleucine [extracellular] | several | - | SLC7A5 | -
(reversible) | isoleucine [extracellular] + phenylalanine [cytosol] → isoleucine [cytosol] + phenylalanine [extracellular] | several | - | SLC7A5 or ABCA1 | -
(reversible) | glutamine [extracellular] + isoleucine [cytosol] → glutamine [cytosol] + isoleucine [extracellular] | several | - | SLC7A5 | -
(reversible) | isoleucine [extracellular] + tyrosine [cytosol] → isoleucine [cytosol] + tyrosine [extracellular] | several | - | SLC7A5 | -
(reversible) | cysteine [extracellular] + isoleucine [cytosol] → cysteine [cytosol] + isoleucine [extracellular] | several | - | SLC7A5 | -
(reversible) | isoleucine [extracellular] + leucine [cytosol] → isoleucine [cytosol] + leucine [extracellular] | several | - | SLC7A5 | -
(reversible) | asparagine [extracellular] + isoleucine [cytosol] → asparagine [cytosol] + isoleucine [extracellular] | several | - | SLC7A5 | -
(reversible) | isoleucine [extracellular] + proline [cytosol] → isoleucine [cytosol] + proline [extracellular] | several | - | SLC7A5 | -
(reversible) | homoserine [extracellular] + isoleucine [cytosol] → homoserine [cytosol] + isoleucine [extracellular] | several | - | SLC7A5 | -
(reversible) | isoleucine [extracellular] + valine [cytosol] → isoleucine [cytosol] + valine [extracellular] | several | - | SLC7A5 | -
HMR_5519 | methionine [cytosol] + valine [extracellular] → methionine [extracellular] + valine [cytosol] | several | - | SLC7A5 | -
HMR_5650 | methionine [extracellular] + Na+ [extracellular] + serine [cytosol] → methionine [cytosol] + Na+ [cytosol] + serine [extracellular] | several | - | SLC7A6 or SLC7A5 | -
HMR_5512 | methionine [cytosol] + tryptophan [extracellular] → methionine [extracellular] + tryptophan [cytosol] | several | - | SLC7A5 | -
HMR_5651 | methionine [extracellular] + Na+ [extracellular] + tryptophan [cytosol] → methionine [cytosol] + Na+ [cytosol] + tryptophan [extracellular] | several | - | SLC7A6 or SLC7A5 | -
HMR_5520 | methionine [cytosol] + threonine [extracellular] → methionine [extracellular] + threonine [cytosol] | several | - | SLC7A5 | -
HMR_5652 | methionine [extracellular] + Na+ [extracellular] + phenylalanine [cytosol] → methionine [cytosol] + Na+ [cytosol] + phenylalanine [extracellular] | several | - | SLC7A6 or SLC7A5 | -
HMR_5635 | methionine [cytosol] + Na+ [extracellular] + serine [extracellular] → methionine [extracellular] + Na+ [cytosol] + serine [cytosol] | several | - | SLC7A6 or SLC7A5 | -
HMR_5653 | methionine [extracellular] + Na+ [extracellular] + tyrosine [cytosol] → methionine [cytosol] + Na+ [cytosol] + tyrosine [extracellular] | several | - | SLC7A6 or SLC7A5 | -
HMR_5666 | methionine [cytosol] + Na+ [extracellular] + tryptophan [extracellular] → methionine [extracellular] + Na+ [cytosol] + tryptophan [cytosol] | several | - | SLC7A6 or SLC7A5 | -
HMR_5656 | methionine [extracellular] + Na+ [extracellular] + proline [cytosol] → methionine [cytosol] + Na+ [cytosol] + proline [extracellular] | several | - | SLC7A6 or SLC7A5 | -
HMR_5681 | methionine [cytosol] + Na+ [extracellular] + phenylalanine [extracellular] → methionine [extracellular] + Na+ [cytosol] + phenylalanine [cytosol] | several | - | SLC7A6 | -
HMR_5658 | methionine [extracellular] + Na+ [extracellular] + valine [cytosol] → methionine [cytosol] + Na+ [cytosol] + valine [extracellular] | several | - | SLC7A6 or SLC7A5 | -
HMR_5696 | methionine [cytosol] + Na+ [extracellular] + tyrosine [extracellular] → methionine [extracellular] + Na+ [cytosol] + tyrosine [cytosol] | several | - | SLC7A6 | -
HMR_5659 | methionine [extracellular] + Na+ [extracellular] + threonine [cytosol] → methionine [cytosol] + Na+ [cytosol] + threonine [extracellular] | several | - | SLC7A6 or SLC7A5 | -
HMR_5741 | methionine [cytosol] + Na+ [extracellular] + proline [extracellular] → methionine [extracellular] + Na+ [cytosol] + proline [cytosol] | several | - | SLC7A6 | -
HMR_5847 | lysine [cytosol] + methionine [extracellular] + Na+ [extracellular] → lysine [extracellular] + methionine [cytosol] + Na+ [cytosol] | several | - | SLC7A6 | -
HMR_5071 | lysine [extracellular] → lysine [cytosol] | several | - | SLC7A2 or SLC7A1 | -
HMR_5579 | lysine [cytosol] + ornithine [extracellular] → lysine [extracellular] + ornithine [cytosol] | several | - | SLC7A6 or SLC7A5 | -
HMR_8917 | lysine [extracellular] + Na+ [extracellular] → lysine [cytosol] + Na+ [cytosol] | several | - | SLC22A5 or SLC6A14 | -
HMR_5842 | lysine [cytosol] + Na+ [extracellular] + serine [extracellular] → lysine [extracellular] + Na+ [cytosol] + serine [cytosol] | several | - | SLC7A6 or SLC7A7 | -
HMR_9596 | chloride [extracellular] + lysine [extracellular] + 2 Na+ [extracellular] → chloride [cytosol] + lysine [cytosol] + 2 Na+ [cytosol] | several | - | SLC6A9 or SLC6A14 | -
HMR_5852 | lysine [cytosol] + Na+ [extracellular] + tryptophan [extracellular] → lysine [extracellular] + Na+ [cytosol] + tryptophan [cytosol] | several | - | SLC7A6 | -
(reversible) | lysine [extracellular] + ornithine [cytosol] → lysine [cytosol] + ornithine [extracellular] | several | - | SLC7A6 or SLC7A5 | -
HMR_5857 | lysine [cytosol] + Na+ [extracellular] + phenylalanine [extracellular] → lysine [extracellular] + Na+ [cytosol] + phenylalanine [cytosol] | several | - | SLC7A6 | -
HMR_5523 | phenylalanine [cytosol] + tryptophan [extracellular] → phenylalanine [extracellular] + tryptophan [cytosol] | several | - | SLC7A5 | -
HMR_5680 | Na+ [extracellular] + phenylalanine [extracellular] + serine [cytosol] → Na+ [cytosol] + phenylalanine [cytosol] + serine [extracellular] | several | - | SLC7A6 | -
HMR_5533 | phenylalanine [cytosol] + tyrosine [extracellular] → phenylalanine [extracellular] + tyrosine [cytosol] | several | - | SLC7A5 or ABCA1 | -
HMR_5682 | Na+ [extracellular] + phenylalanine [extracellular] + tryptophan [cytosol] → Na+ [cytosol] + phenylalanine [cytosol] + tryptophan [extracellular] | several | - | SLC7A6 | -
HMR_5536 | phenylalanine [cytosol] + proline [extracellular] → phenylalanine [extracellular] + proline [cytosol] | several | - | SLC7A5 or ABCA1 | -
HMR_5683 | Na+ [extracellular] + phenylalanine [extracellular] + tyrosine [cytosol] → Na+ [cytosol] + phenylalanine [cytosol] + tyrosine [extracellular] | several | - | SLC7A6 | -
HMR_5538 | phenylalanine [cytosol] + valine [extracellular] → phenylalanine [extracellular] + valine [cytosol] | several | - | SLC7A5 or ABCA1 | -
HMR_5685 | leucine [cytosol] + Na+ [extracellular] + phenylalanine [extracellular] → leucine [extracellular] + Na+ [cytosol] + phenylalanine [cytosol] | several | - | SLC7A6 | -
HMR_5872 | leucine [extracellular] + lysine [cytosol] + Na+ [extracellular] → leucine [cytosol] + lysine [extracellular] + Na+ [cytosol] | several | - | SLC7A6 | -
HMR_5670 | leucine [cytosol] + Na+ [extracellular] + tryptophan [extracellular] → leucine [extracellular] + Na+ [cytosol] + tryptophan [cytosol] | several | - | SLC7A6 or SLC7A5 | -
HMR_5873 | arginine [cytosol] + leucine [extracellular] + Na+ [extracellular] → arginine [extracellular] + leucine [cytosol] + Na+ [cytosol] | several | - | SLC7A6 or SLC7A7 or SLC3A2 | -
HMR_5700 | leucine [cytosol] + Na+ [extracellular] + tyrosine [extracellular] → leucine [extracellular] + Na+ [cytosol] + tyrosine [cytosol] | several | - | SLC7A6 | -
HMR_5874 | leucine [extracellular] + Na+ [extracellular] + ornithine [cytosol] → leucine [cytosol] + Na+ [cytosol] + ornithine [extracellular] | several | - | SLC7A6 | -
HMR_5746 | leucine [cytosol] + Na+ [extracellular] + proline [extracellular] → leucine [extracellular] + Na+ [cytosol] + proline [cytosol] | several | - | SLC7A6 | -
HMR_5875 | histidine [cytosol] + leucine [extracellular] + Na+ [extracellular] → histidine [extracellular] + leucine [cytosol] + Na+ [cytosol] | several | - | SLC7A6 | -
HMR_5776 | leucine [cytosol] + Na+ [extracellular] + valine [extracellular] → leucine [extracellular] + Na+ [cytosol] + valine [cytosol] | several | - | SLC7A6 | -
HMR_5876 | citrulline [cytosol] + leucine [extracellular] + Na+ [extracellular] → citrulline [extracellular] + leucine [cytosol] + Na+ [cytosol] | several | - | SLC7A6 | -
HMR_5791 | leucine [cytosol] + Na+ [extracellular] + threonine [extracellular] → leucine [extracellular] + Na+ [cytosol] + threonine [cytosol] | several | - | SLC7A6 | -
HMR_9595 | chloride [extracellular] + leucine [extracellular] + 2 Na+ [extracellular] → chloride [cytosol] + leucine [cytosol] + 2 Na+ [cytosol] | several | - | SLC6A9 or SLC6A14 | -
Transport of 3, 4-Dihydroxy-L-Phenylalanine by Lat1 in Association with 4F2Hc, Across the Apical Surface of the Membranes | L-dopa [extracellular] + leucine [cytosol] → L-dopa [cytosol] + leucine [extracellular] | several | - | SLC7A5 and SLC3A2 | -
Transport of Leucine by Y+Lat1 Or Y+Lat2 with Symporter of H | arginine [cytosol] + H+ [extracellular] + leucine [extracellular] → arginine [extracellular] + H+ [cytosol] + leucine [cytosol] | several | - | (SLC7A6 and SLC3A2) or (SLC7A7 and SLC3A2) | -
(reversible) | glycine [extracellular] + leucine [cytosol] → glycine [cytosol] + leucine [extracellular] | several | - | SLC7A5 | -
(reversible) | leucine [extracellular] → leucine [cytosol] | several | - | (SLC7A8 and SLC3A2) or SLC7A2 or SLC7A5 or SLC36A1 or SLC7A1 or SLC7A7 or SLC43A2 | -
(reversible) | alanine [extracellular] + leucine [cytosol] → alanine [cytosol] + leucine [extracellular] | several | - | SLC7A5 | -
(reversible) | leucine [extracellular] + serine [cytosol] → leucine [cytosol] + serine [extracellular] | several | - | SLC7A5 | -
(reversible) | glutamine [extracellular] + leucine [cytosol] → glutamine [cytosol] + leucine [extracellular] | several | - | SLC7A5 | -
(reversible) | leucine [extracellular] + methionine [cytosol] → leucine [cytosol] + methionine [extracellular] | several | - | SLC7A5 and SLC3A2 | -
(reversible) | asparagine [extracellular] + leucine [cytosol] → asparagine [cytosol] + leucine [extracellular] | several | - | SLC7A5 | -
(reversible) | leucine [extracellular] + tryptophan [cytosol] → leucine [cytosol] + tryptophan [extracellular] | several | - | SLC7A5 | -
Hydrolysis of Leucylleucine (reversible) (No1) | 2 leucine [cytosol] + 8.8146e-07 prot_P28838 [extracellular] → H2O [cytosol] + Leucylleucine [cytosol] | several | - | LAP3 | -
Hydrolysis of Leucylleucine (No1) | H2O [cytosol] + Leucylleucine [cytosol] + 8.8146e-07 prot_P28838 [extracellular] → 2 leucine [cytosol] | several | - | LAP3 | -
HMR_5527 | proline [cytosol] + tryptophan [extracellular] → proline [extracellular] + tryptophan [cytosol] | several | - | SLC7A5 or ABCA1 | -
HMR_5740 | Na+ [extracellular] + proline [extracellular] + serine [cytosol] → Na+ [cytosol] + proline [cytosol] + serine [extracellular] | several | - | SLC7A6 | -
HMR_5544 | proline [cytosol] + tyrosine [extracellular] → proline [extracellular] + tyrosine [cytosol] | several | - | SLC7A5 | -
HMR_5742 | Na+ [extracellular] + proline [extracellular] + tryptophan [cytosol] → Na+ [cytosol] + proline [cytosol] + tryptophan [extracellular] | several | - | SLC7A6 | -
HMR_5564 | proline [cytosol] + valine [extracellular] → proline [extracellular] + valine [cytosol] | several | - | SLC7A5 | -
HMR_5743 | Na+ [extracellular] + phenylalanine [cytosol] + proline [extracellular] → Na+ [cytosol] + phenylalanine [extracellular] + proline [cytosol] | several | - | SLC7A6 | -
HMR_5686 | Na+ [extracellular] + phenylalanine [extracellular] + proline [cytosol] → Na+ [cytosol] + phenylalanine [cytosol] + proline [extracellular] | several | - | SLC7A6 | -
HMR_5539 | phenylalanine [cytosol] + threonine [extracellular] → phenylalanine [extracellular] + threonine [cytosol] | several | - | SLC7A5 or ABCA1 | -
HMR_5688 | Na+ [extracellular] + phenylalanine [extracellular] + valine [cytosol] → Na+ [cytosol] + phenylalanine [cytosol] + valine [extracellular] | several | - | SLC7A6 | -
HMR_5637 | Na+ [extracellular] + phenylalanine [cytosol] + serine [extracellular] → Na+ [cytosol] + phenylalanine [extracellular] + serine [cytosol] | several | - | SLC7A6 or SLC7A5 | -
HMR_5689 | Na+ [extracellular] + phenylalanine [extracellular] + threonine [cytosol] → Na+ [cytosol] + phenylalanine [cytosol] + threonine [extracellular] | several | - | SLC7A6 | -
HMR_5667 | Na+ [extracellular] + phenylalanine [cytosol] + tryptophan [extracellular] → Na+ [cytosol] + phenylalanine [extracellular] + tryptophan [cytosol] | several | - | SLC7A6 or SLC7A5 | -
HMR_5858 | arginine [cytosol] + Na+ [extracellular] + phenylalanine [extracellular] → arginine [extracellular] + Na+ [cytosol] + phenylalanine [cytosol] | several | - | SLC7A6 | -
HMR_5698 | Na+ [extracellular] + phenylalanine [cytosol] + tyrosine [extracellular] → Na+ [cytosol] + phenylalanine [extracellular] + tyrosine [cytosol] | several | - | SLC7A6 | -
HMR_5859 | Na+ [extracellular] + ornithine [cytosol] + phenylalanine [extracellular] → Na+ [cytosol] + ornithine [extracellular] + phenylalanine [cytosol] | several | - | SLC7A6 | -
HMR_5094 | ornithine [extracellular] → ornithine [cytosol] | several | - | SLC7A2 or SLC7A1 | -
HMR_5844 | Na+ [extracellular] + ornithine [cytosol] + serine [extracellular] → Na+ [cytosol] + ornithine [extracellular] + serine [cytosol] | several | - | SLC7A6 | -
HMR_5509 | serine [cytosol] + threonine [extracellular] → serine [extracellular] + threonine [cytosol] | several | - | SLC7A5 | -
HMR_5636 | Na+ [extracellular] + serine [extracellular] + tryptophan [cytosol] → Na+ [cytosol] + serine [cytosol] + tryptophan [extracellular] | several | - | SLC7A6 or SLC7A5 | -
HMR_5665 | Na+ [extracellular] + serine [cytosol] + tryptophan [extracellular] → Na+ [cytosol] + serine [extracellular] + tryptophan [cytosol] | several | - | SLC7A6 or SLC7A5 | -
HMR_5638 | Na+ [extracellular] + serine [extracellular] + tyrosine [cytosol] → Na+ [cytosol] + serine [cytosol] + tyrosine [extracellular] | several | - | SLC7A6 or SLC7A5 | -
HMR_5695 | Na+ [extracellular] + serine [cytosol] + tyrosine [extracellular] → Na+ [cytosol] + serine [extracellular] + tyrosine [cytosol] | several | - | SLC7A6 | -
HMR_5641 | Na+ [extracellular] + proline [cytosol] + serine [extracellular] → Na+ [cytosol] + proline [extracellular] + serine [cytosol] | several | - | SLC7A6 or SLC7A5 | -
HMR_5744 | Na+ [extracellular] + proline [extracellular] + tyrosine [cytosol] → Na+ [cytosol] + proline [cytosol] + tyrosine [extracellular] | several | - | SLC7A6 | -
HMR_5565 | proline [cytosol] + threonine [extracellular] → proline [extracellular] + threonine [cytosol] | several | - | SLC7A5 | -
HMR_5748 | Na+ [extracellular] + proline [extracellular] + valine [cytosol] → Na+ [cytosol] + proline [cytosol] + valine [extracellular] | several | - | SLC7A6 | -
HMR_5671 | Na+ [extracellular] + proline [cytosol] + tryptophan [extracellular] → Na+ [cytosol] + proline [extracellular] + tryptophan [cytosol] | several | - | SLC7A6 or SLC7A5 | -
HMR_5749 | Na+ [extracellular] + proline [extracellular] + threonine [cytosol] → Na+ [cytosol] + proline [cytosol] + threonine [extracellular] | several | - | SLC7A6 | -
HMR_5701 | Na+ [extracellular] + proline [cytosol] + tyrosine [extracellular] → Na+ [cytosol] + proline [extracellular] + tyrosine [cytosol] | several | - | SLC7A6 | -
HMR_5877 | lysine [cytosol] + Na+ [extracellular] + proline [extracellular] → lysine [extracellular] + Na+ [cytosol] + proline [cytosol] | several | - | SLC7A6 | -
HMR_5777 | Na+ [extracellular] + proline [cytosol] + valine [extracellular] → Na+ [cytosol] + proline [extracellular] + valine [cytosol] | several | - | SLC7A6 | -
HMR_5878 | arginine [cytosol] + Na+ [extracellular] + proline [extracellular] → arginine [extracellular] + Na+ [cytosol] + proline [cytosol] | several | - | SLC7A6 | -
HMR_5792 | Na+ [extracellular] + proline [cytosol] + threonine [extracellular] → Na+ [cytosol] + proline [extracellular] + threonine [cytosol] | several | - | SLC7A6 | -
HMR_5879 | Na+ [extracellular] + ornithine [cytosol] + proline [extracellular] → Na+ [cytosol] + ornithine [extracellular] + proline [cytosol] | several | - | SLC7A6 | -
Aspartate Intake by System Asct-1 Transporter | aspartate [extracellular] + Na+ [extracellular] + proline [cytosol] → aspartate [cytosol] + Na+ [cytosol] + proline [extracellular] | several | - | SLC1A4 | -
(reversible) | 3-sulfinoalanine [mitochondria] + aspartate [cytosol] → 3-sulfinoalanine [cytosol] + aspartate [mitochondria] | several | - | SLC25A13 or SLC25A12 | -
HMR_3863 | 3-sulfinoalanine [cytosol] + aspartate [mitochondria] → 3-sulfinoalanine [mitochondria] + aspartate [cytosol] | several | - | SLC25A13 or SLC25A12 | -
HMR 3864 | 3-sulfinoalanine [mitochondria] + glutamate [cytosol] + H+ [inner mitochondria] → 3-sulfinoalanine [cytosol] + glutamate [mitochondria] + H+ [mitochondria] | several | - | SLC25A13 or SLC25A12 | -
HMR_3825 | aspartate [mitochondria] + glutamate [cytosol] + H+ [inner mitochondria] → aspartate [cytosol] + glutamate [mitochondria] + H+ [mitochondria] | several | - | SLC25A13 or SLC25A12 | -
HMR_5880 | histidine [cytosol] + Na+ [extracellular] + proline [extracellular] → histidine [extracellular] + Na+ [cytosol] + proline [cytosol] | several | - | SLC7A6 | -
Glutamate Intake by System Asct-1 Transporter | glutamate [extracellular] + Na+ [extracellular] + proline [cytosol] → glutamate [cytosol] + Na+ [cytosol] + proline [extracellular] | several | - | SLC1A4 | -
HMR_4931 | cystine [extracellular] + glutamate [cytosol] → cystine [cytosol] + glutamate [extracellular] | several | - | SLC7A11 and SLC3A2 | -
HMR_4932 | glutamate [extracellular] + H+ [extracellular] + K+ [cytosol] + 3 Na+ [extracellular] → glutamate [cytosol] + H+ [cytosol] + K+ [extracellular] + 3 Na+ [cytosol] | several | - | SLC1A3 | -
HMR_5122 | glutamate [cytosol] + H+ [cytosol] → glutamate [mitochondria] + H+ [mitochondria] | several | - | SLC25A22 | -
HMR_5330 | glutamate [extracellular] + Na+ [extracellular] → glutamate [cytosol] + Na+ [cytosol] | several | - | SLC1A3 or SLC25A20 | -
HMR_5881 | citrulline [cytosol] + Na+ [extracellular] + proline [extracellular] → citrulline [extracellular] + Na+ [cytosol] + proline [cytosol] | several | - | SLC7A6 | -
(reversible) | glycine [extracellular] + proline [cytosol] → glycine [cytosol] + proline [extracellular] | several | - | SLC7A5 | -
HMR_6373 | H+ [extracellular] + proline [extracellular] → H+ [cytosol] + proline [cytosol] | several | - | SLC36A1 or SLC36A4 | -
(reversible) | alanine [extracellular] + proline [cytosol] → alanine [cytosol] + proline [extracellular] | several | - | SLC7A5 | -
(reversible) | proline [extracellular] + serine [cytosol] → proline [cytosol] + serine [extracellular] | several | - | SLC7A5 | -
(reversible) | glutamine [extracellular] + proline [cytosol] → glutamine [cytosol] + proline [extracellular] | several | - | SLC7A5 | -
(reversible) | proline [extracellular] + tryptophan [cytosol] → proline [cytosol] + tryptophan [extracellular] | several | - | SLC7A5 or ABCA1 | -
(reversible) | methionine [extracellular] + proline [cytosol] → methionine [cytosol] + proline [extracellular] | several | - | SLC7A5 | -
HMR_5771 | methionine [cytosol] + Na+ [extracellular] + valine [extracellular] → methionine [extracellular] + Na+ [cytosol] + valine [cytosol] | several | - | SLC7A6 | -
HMR_5849 | methionine [extracellular] + Na+ [extracellular] + ornithine [cytosol] → methionine [cytosol] + Na+ [cytosol] + ornithine [extracellular] | several | - | SLC7A6 | -
HMR_5786 | methionine [cytosol] + Na+ [extracellular] + threonine [extracellular] → methionine [extracellular] + Na+ [cytosol] + threonine [cytosol] | several | - | SLC7A6 | -
HMR_5851 | citrulline [cytosol] + methionine [extracellular] + Na+ [extracellular] → citrulline [extracellular] + methionine [cytosol] + Na+ [cytosol] | several | - | SLC7A6 | -
(reversible) | glycine [extracellular] + methionine [cytosol] → glycine [cytosol] + methionine [extracellular] | several | - | SLC7A5 | -
HMR_9597 | chloride [extracellular] + methionine [extracellular] + 2 Na+ [extracellular] → chloride [cytosol] + methionine [cytosol] + 2 Na+ [cytosol] | several | - | SLC6A9 or SLC6A14 | -
Transport of Methionine by Y+Lat1 Or Y+Lat2 with Symporter of H | arginine [cytosol] + H+ [extracellular] + methionine [extracellular] → arginine [extracellular] + H+ [cytosol] + methionine [cytosol] | several | - | (SLC7A6 and SLC3A2) or (SLC7A7 and SLC3A2) | -
(reversible) | methionine [extracellular] + serine [cytosol] → methionine [cytosol] + serine [extracellular] | several | - | SLC7A5 | -
HMR_5643 | Na+ [extracellular] + serine [extracellular] + valine [cytosol] → Na+ [cytosol] + serine [cytosol] + valine [extracellular] | several | - | SLC7A6 or SLC7A5 | -
HMR_5770 | Na+ [extracellular] + serine [cytosol] + valine [extracellular] → Na+ [cytosol] + serine [extracellular] + valine [cytosol] | several | - | SLC7A6 | -
HMR_5644 | Na+ [extracellular] + serine [extracellular] + threonine [cytosol] → Na+ [cytosol] + serine [cytosol] + threonine [extracellular] | several | - | SLC7A6 or SLC1A5 or SLC1A4 | -
HMR_5785 | Na+ [extracellular] + serine [cytosol] + threonine [extracellular] → Na+ [cytosol] + serine [extracellular] + threonine [cytosol] | several | - | SLC7A6 or SLC1A5 or SLC1A4 | -
HMR_5846 | citrulline [cytosol] + Na+ [extracellular] + serine [extracellular] → citrulline [extracellular] + Na+ [cytosol] + serine [cytosol] | several | - | SLC7A6 | -
(reversible) | phenylalanine [extracellular] + serine [cytosol] → phenylalanine [cytosol] + serine [extracellular] | several | - | SLC7A5 | -
HMR_5773 | Na+ [extracellular] + phenylalanine [cytosol] + valine [extracellular] → Na+ [cytosol] + phenylalanine [extracellular] + valine [cytosol] | several | - | SLC7A6 | -
HMR_5861 | citrulline [cytosol] + Na+ [extracellular] + phenylalanine [extracellular] → citrulline [extracellular] + Na+ [cytosol] + phenylalanine [cytosol] | several | - | SLC7A6 | -
HMR_5788 | Na+ [extracellular] + phenylalanine [cytosol] + threonine [extracellular] → Na+ [cytosol] + phenylalanine [extracellular] + threonine [cytosol] | several | - | SLC7A6 | -
Transport of Phenylalanine by Y+Lat1 Or Y+Lat2 with Symport of H | arginine [cytosol] + H+ [extracellular] + phenylalanine [extracellular] → arginine [extracellular] + H+ [cytosol] + phenylalanine [cytosol] | several | - | (SLC7A6 and SLC3A2) or (SLC7A7 and SLC3A2) | -
Transport of L-Kynurenine | phenylalanine [cytosol] + kynurenine [extracellular] → kynurenine [cytosol] + phenylalanine [extracellular] | several | - | SLC7A8 | -
Transport of L-Kynurenine (reversible) | kynurenine [cytosol] → kynurenine [extracellular] | several | - | SLC43A2 | -
Transport of L-Kynurenine | kynurenine [extracellular] → kynurenine [cytosol] | several | - | SLC43A2 | -
Transport of L-Kynurenine (reversible) | kynurenine [cytosol] + phenylalanine [extracellular] → phenylalanine [cytosol] + kynurenine [extracellular] | several | - | SLC7A8 | -
(reversible) | glycine [extracellular] + phenylalanine [cytosol] → glycine [cytosol] + phenylalanine [extracellular] | several | - | SLC7A5 | -

Subsystem: Transport reactions